Pathway: Nitrogen metabolism - Sulfitobacter sp. JL08
KEGG pathway suli00910
Organism: Sulfitobacter sp. JL08 (Prokaryotes > Bacteria > Alphaproteobacteria > Sulfitobacter)
The steps and any description are KEGG's general ones. This genome's genes are matched to them by orthology.
Class: Metabolism > Energy metabolism

[Denitrification, nitrate => nitrogen (module M00529, partly present)]
1) Nitrate <=> Nitrite. Reaction R00798. No gene is listed for this step.
2) Nitrite => Nitric oxide. Nitric oxide + H2O + Ferricytochrome c <=> Nitrite + Ferrocytochrome c + H+ (R00783, EC 1.7.2.1). Catalysed by nitrite reductase (NO-forming) / hydroxylamine reductase: C1J05_18605. Alternatively: Nitric oxide + H2O + Oxidized azurin <=> Nitrite + Reduced azurin + H+ (R00785, EC 1.7.2.1). Catalysed by nitrite reductase (NO-forming) / hydroxylamine reductase: C1J05_18605.
3) Nitric oxide => Nitrous oxide. 2 Nitric oxide + 2 Ferrocytochrome c + 2 H+ <=> Nitrous oxide + 2 Ferricytochrome c + H2O (R00294, EC 1.7.2.5). Catalysed by nitric oxide reductase subunit C: C1J05_18590; nitric oxide reductase subunit B: C1J05_18585.
4) Nitrous oxide => Nitrogen. Nitrogen + 2 Ferricytochrome c + H2O <=> Nitrous oxide + 2 Ferrocytochrome c + 2 H+ (R02804, EC 1.7.2.4). Catalysed by nitrous-oxide reductase: nosZ (C1J05_02965).

[Further reactions]
Ammonia => L-Glutamine. ATP + L-Glutamate + Ammonia <=> ADP + Orthophosphate + L-Glutamine (R00253, EC 6.3.1.2). Catalysed by glutamine synthetase: glnA (C1J05_08590), C1J05_05390, C1J05_05400, C1J05_06825, C1J05_07665, glnT (C1J05_06630).
L-Glutamate <=> Ammonia. L-Glutamate + NAD+ + H2O <=> 2-Oxoglutarate + Ammonia + NADH + H+ (R00243, EC 1.4.1.3). Catalysed by glutamate dehydrogenase (NAD(P)+): C1J05_14580.
L-Glutamate <=> Ammonia. L-Glutamate + NADP+ + H2O <=> 2-Oxoglutarate + Ammonia + NADPH + H+ (R00248, EC 1.4.1.13, 1.4.1.3). Catalysed by glutamate dehydrogenase (NAD(P)+): C1J05_14580; glutamate synthase (NADPH) large chain: C1J05_19790; glutamate synthase (NADPH) small chain: C1J05_19775.
L-Glutamine => L-Glutamate. 2 L-Glutamate + NADP+ <=> L-Glutamine + 2-Oxoglutarate + NADPH + H+ (R00114, EC 1.4.1.13). Catalysed by glutamate synthase (NADPH) large chain: C1J05_19790; glutamate synthase (NADPH) small chain: C1J05_19775.
CO2 => HCO3-. HCO3- + H+ <=> CO2 + H2O (R10092, EC 4.2.1.1). Catalysed by carbonic anhydrase: C1J05_00170.
Hydroxylamine => Ammonia. Ammonia + NAD+ + H2O <=> Hydroxylamine + NADH + H+ (R00143, EC 1.7.99.1). Catalysed by nitrite reductase (NO-forming) / hydroxylamine reductase: C1J05_18605.
